Pathway: Metabolic pathways - Caulobacter sp. FWC26 (part 8 of 8)
KEGG pathway cauf01100
Organism: Caulobacter sp. FWC26 (Prokaryotes > Bacteria > Alphaproteobacteria > Caulobacter)
Derived from the reference map by orthology, which does not show that the pathway is active here.
Only part of this genome's gene assignments is listed here.

Further reactions
  R-S-Glutathione <=> R-S-Cysteinylglycine. R-S-Glutathione + H2O <=> R-S-Cysteinylglycine + L-Glutamate (R03916, EC 2.3.2.2). Catalysed by gamma-glutamyltranspeptidase / glutathione hydrolase: ggt.
  R-S-Cysteinylglycine <=> S-Substituted L-cysteine. R-S-Cysteinylglycine + H2O <=> S-Substituted L-cysteine + Glycine (R04951, EC 3.4.11.1, 3.4.11.2). Catalysed by leucyl aminopeptidase: CSW63_06755, CSW63_11845; aminopeptidase N: pepN.
  Glutathione disulfide <=> Glutathione. 2 Glutathione + NADP+ <=> Glutathione disulfide + NADPH + H+ (R00115, EC 1.8.1.7). Catalysed by glutathione reductase (NADPH): gor (CSW63_16430).
  Glutathione <=> 5-Oxoproline + Cys-Gly. Glutathione <=> Cys-Gly + 5-Oxoproline (R11861, EC 4.3.2.7). Catalysed by glutathione-specific gamma-glutamylcyclotransferase: CSW63_15980.
  Glutathione disulfide <=> Glutathione. Hydrogen peroxide + 2 Glutathione <=> Glutathione disulfide + 2 H2O (R00274, EC 1.11.1.9). Catalysed by glutathione peroxidase: CSW63_00790, CSW63_12025.
  Glutathione disulfide <=> Glutathione. 2 Glutathione + ROOH <=> Glutathione disulfide + H2O + ROH (R12578, EC 1.11.1.27). Catalysed by glutaredoxin/glutathione-dependent peroxiredoxin: CSW63_03125.
  Nitroalkane <=> Nitrite. Ethylnitronate + Oxygen + Reduced FMN <=> Acetaldehyde + Nitrite + FMN + H2O (R00025, EC 1.13.12.16). Catalysed by nitronate monooxygenase: CSW63_16880.
  Peptide <=> L-Proline. Peptide + H2O <=> L-Proline + Peptide (R00135, EC 3.4.11.5). Catalysed by proline iminopeptidase: pip (CSW63_09435), pip (CSW63_15310).
  4-Hydroxy-2-oxoglutarate <=> Glyoxylate. 4-Hydroxy-2-oxoglutarate <=> Pyruvate + Glyoxylate (R00470, EC 4.1.3.42). Catalysed by 2-dehydro-3-deoxyphosphogluconate aldolase / (4S)-4-hydroxy-2-oxoglutarate aldolase: CSW63_15330.
  L-Asparagine <=> L-Aspartate. L-Asparagine + H2O <=> L-Aspartate + Ammonia (R00485, EC 3.5.1.1). Catalysed by L-asparaginase / beta-aspartyl-peptidase: CSW63_02060, CSW63_02125.
  L-Asparagine <=> L-Aspartate. ATP + L-Aspartate + L-Glutamine + H2O <=> AMP + Diphosphate + L-Asparagine + L-Glutamate (R00578, EC 6.3.5.4). Catalysed by asparagine synthase (glutamine-hydrolysing): CSW63_00115, CSW63_03920, CSW63_14575.
  ITP <=> IMP. ITP + H2O <=> IMP + Diphosphate (R00720, EC 3.6.1.66). Catalysed by XTP/dITP diphosphohydrolase: rdgB; nucleoside triphosphate diphosphatase: CSW63_12115.
  ITP <=> IDP. ATP + IDP <=> ADP + ITP (R00722, EC 2.7.4.6). Catalysed by nucleoside-diphosphate kinase: CSW63_11880.
  Ethanol <=> Acetaldehyde. Ethanol + NADP+ <=> Acetaldehyde + NADPH + H+ (R00746, EC 1.1.1.2). Catalysed by alcohol dehydrogenase (NADP+): CSW63_05470.
  Ethanol <=> Acetaldehyde. Ethanol + NAD+ <=> Acetaldehyde + NADH + H+ (R00754, EC 1.1.1.1). Catalysed by S-(hydroxymethyl)glutathione dehydrogenase / alcohol dehydrogenase: CSW63_06305, CSW63_17070; alcohol dehydrogenase, propanol-preferring: adhP.
  D-Ribose <=> D-Ribose 5-phosphate. ATP + D-Ribose <=> ADP + D-Ribose 5-phosphate (R01051, EC 2.7.1.15). Catalysed by ribokinase: CSW63_18395.
  Acyl-[acyl-carrier protein] <=> trans-2,3-Dehydroacyl-[acyl-carrier protein]. Acyl-[acyl-carrier protein] + NADP+ <=> trans-2,3-Dehydroacyl-[acyl-carrier protein] + NADPH + H+ (R01404, EC 1.3.1.10). Catalysed by enoyl-[acyl-carrier protein] reductase I: CSW63_22955.
  1,4-beta-D-Xylan <=> D-Xylose. D-Xylose + 1,4-beta-D-Xylan <=> 1,4-beta-D-Xylan + H2O (R01433, EC 3.2.1.37). Catalysed by xylan 1,4-beta-xylosidase: CSW63_17830, CSW63_18110.
  D-Xylose <=> D-Xylonolactone. D-Xylose + NAD+ <=> D-Xylonolactone + NADH + H+ (R01429, EC 1.1.1.175). Catalysed by D-xylose 1-dehydrogenase: CSW63_19050.
  D-Xylonolactone <=> D-Xylonate. D-Xylonolactone + H2O <=> D-Xylonate (R02427, EC 3.1.1.110). Catalysed by xylono-1,5-lactonase: CSW63_19055.
  D-Xylonate <=> 2-Dehydro-3-deoxy-D-xylonate. D-Xylonate <=> 2-Dehydro-3-deoxy-D-xylonate + H2O (R02429, EC 4.2.1.82). Catalysed by xylonate dehydratase: CSW63_13240, CSW63_19060.
  Cob(I)alamin <=> Cobamide coenzyme. ATP + Cob(I)alamin <=> Triphosphate + Cobamide coenzyme (R01492, EC 2.5.1.17). Catalysed by cob(I)alamin adenosyltransferase: CSW63_19670.
  Deoxycytidine <=> dCMP. dCMP + H2O <=> Deoxycytidine + Orthophosphate (R01664, EC 3.1.3.5, 3.1.3.89). Catalysed by 5'/3'-nucleotidase: surE; 5'-nucleotidase: CSW63_13095.
  Pyridoxal <=> Pyridoxamine. Pyridoxamine + H2O + Oxygen <=> Pyridoxal + Ammonia + Hydrogen peroxide (R01710, EC 1.4.3.5). Catalysed by pyridoxamine 5'-phosphate oxidase: pdxH.
  Pyridoxal <=> Pyridoxine. Pyridoxine + Oxygen <=> Pyridoxal + Hydrogen peroxide (R01711, EC 1.4.3.5). Catalysed by pyridoxamine 5'-phosphate oxidase: pdxH.
  (R)-S-Lactoylglutathione <=> (R)-Lactate. (R)-S-Lactoylglutathione + H2O <=> Glutathione + (R)-Lactate (R01736, EC 3.1.2.6). Catalysed by hydroxyacylglutathione hydrolase: gloB (CSW63_04600), CSW63_09230.
  O-Acetyl-L-homoserine <=> L-Homoserine. Acetyl-CoA + L-Homoserine <=> CoA + O-Acetyl-L-homoserine (R01776, EC 2.3.1.31). Catalysed by homoserine O-acetyltransferase/O-succinyltransferase: CSW63_04630, CSW63_05525.
  Imidazole-4-acetaldehyde <=> Imidazole-4-acetate. Imidazole-4-acetaldehyde + NAD+ + H2O <=> Imidazole-4-acetate + NADH + H+ (R04065, EC 1.2.1.3). Catalysed by aldehyde dehydrogenase (NAD+): CSW63_20420.
  N-Methylhistamine <=> Methylimidazole acetaldehyde. N-Methylhistamine + H2O + Oxygen <=> Methylimidazole acetaldehyde + Ammonia + Hydrogen peroxide (R04674, EC 1.4.3.4). Catalysed by monoamine oxidase: CSW63_08080, CSW63_18080.
  Nicotinamide-beta-riboside <=> Nicotinamide D-ribonucleotide. Nicotinamide D-ribonucleotide + H2O <=> Nicotinamide-beta-riboside + Orthophosphate (R02323, EC 3.1.3.5). Catalysed by 5'/3'-nucleotidase: surE.
  Nicotinamide D-ribonucleotide <=> NAD+. NAD+ + H2O <=> AMP + Nicotinamide D-ribonucleotide (R00103, EC 3.6.1.22, 3.6.1.9). Catalysed by NAD+ diphosphatase: CSW63_21230; nucleoside triphosphate diphosphatase: CSW63_12115.
  Nicotinamide D-ribonucleotide <=> NAD+. ATP + Nicotinamide D-ribonucleotide <=> Diphosphate + NAD+ (R00137, EC 2.7.7.18). Catalysed by nicotinate-nucleotide adenylyltransferase: CSW63_02915.
  Nicotinamide D-ribonucleotide <=> Nicotinate D-ribonucleotide. Nicotinamide D-ribonucleotide + H2O <=> Nicotinate D-ribonucleotide + Ammonia (R02322, EC 3.5.1.42). Catalysed by nicotinamide-nucleotide amidase: CSW63_09860, CSW63_12060.
  Deoxycytidine <=> Deoxyuridine. Deoxycytidine + H2O <=> Deoxyuridine + Ammonia (R02485, EC 3.5.4.5). Catalysed by cytidine deaminase: cdd.
  Deoxyuridine <=> dUMP. dUMP + H2O <=> Deoxyuridine + Orthophosphate (R02102, EC 3.1.3.5, 3.1.3.89). Catalysed by 5'/3'-nucleotidase: surE; 5'-nucleotidase: CSW63_13095.
  Deoxyuridine <=> Uracil. Deoxyuridine + Orthophosphate <=> Uracil + 2-Deoxy-D-ribose 1-phosphate (R02484, EC 2.4.2.4). Catalysed by thymidine phosphorylase: CSW63_01205.
  (R)-S-Lactoylglutathione <=> Methylglyoxal. (R)-S-Lactoylglutathione <=> Glutathione + Methylglyoxal (R02530, EC 4.4.1.5). Catalysed by lactoylglutathione lyase: CSW63_14210.
  beta-D-Fructose 6-phosphate <=> alpha-D-Glucose 6-phosphate. alpha-D-Glucose 6-phosphate <=> beta-D-Fructose 6-phosphate (R02740, EC 5.3.1.9). Catalysed by glucose-6-phosphate isomerase: CSW63_21445.
  2-Deoxy-D-ribose 5-phosphate <=> Deoxyribose. 2-Deoxy-D-ribose 5-phosphate + ADP <=> Deoxyribose + ATP (R02750, EC 2.7.1.15). Catalysed by ribokinase: CSW63_18395.
  3-Oxoacyl-[acyl-carrier protein] <=> (3R)-3-Hydroxyacyl-[acyl-carrier protein]. (3R)-3-Hydroxyacyl-[acyl-carrier protein] + NADP+ <=> 3-Oxoacyl-[acyl-carrier protein] + NADPH + H+ (R02767, EC 1.1.1.100). Catalysed by 3-oxoacyl-[acyl-carrier protein] reductase: CSW63_00650, CSW63_00670, CSW63_04880, CSW63_07210, fabG.
  (3R)-3-Hydroxyacyl-[acyl-carrier protein] <=> trans-2,3-Dehydroacyl-[acyl-carrier protein]. (3R)-3-Hydroxyacyl-[acyl-carrier protein] <=> trans-2,3-Dehydroacyl-[acyl-carrier protein] + H2O (R10208, EC 4.2.1.59). Catalysed by 3-hydroxyacyl-[acyl-carrier protein] dehydratase / trans-2-decenoyl-[acyl-carrier protein] isomerase: fabA; 3-hydroxyacyl-[acyl-carrier-protein] dehydratase: CSW63_12605.
  UDP-N-acetylmuramoyl-L-alanine <=> UDP-N-acetylmuramoyl-L-alanyl-D-glutamate. ATP + UDP-N-acetylmuramoyl-L-alanine + D-Glutamate <=> ADP + Orthophosphate + UDP-N-acetylmuramoyl-L-alanyl-D-glutamate (R02783, EC 6.3.2.9). Catalysed by UDP-N-acetylmuramoylalanine--D-glutamate ligase: CSW63_07915.
  UDP-N-acetylmuramoyl-L-alanyl-gamma-D-glutamyl-L-lysine <=> UDPMurNAc(oyl-L-Ala-D-gamma-Glu-L-Lys-D-Ala-D-Ala). ATP + UDP-N-acetylmuramoyl-L-alanyl-gamma-D-glutamyl-L-lysine + D-Alanyl-D-alanine <=> ADP + Orthophosphate + UDPMurNAc(oyl-L-Ala-D-gamma-Glu-L-Lys-D-Ala-D-Ala) (R04573, EC 6.3.2.10). Catalysed by UDP-N-acetylmuramoyl-tripeptide--D-alanyl-D-alanine ligase: murF.
  UDPMurNAc(oyl-L-Ala-D-gamma-Glu-L-Lys-D-Ala-D-Ala) <=> MurAc(oyl-L-Ala-D-gamma-Glu-L-Lys-D-Ala-D-Ala)-diphospho-undecaprenol. UDPMurNAc(oyl-L-Ala-D-gamma-Glu-L-Lys-D-Ala-D-Ala) + di-trans,poly-cis-Undecaprenyl phosphate <=> UMP + MurAc(oyl-L-Ala-D-gamma-Glu-L-Lys-D-Ala-D-Ala)-diphospho-undecaprenol (R05629, EC 2.7.8.13). Catalysed by phospho-N-acetylmuramoyl-pentapeptide-transferase: CSW63_07910.
  MurAc(oyl-L-Ala-D-gamma-Glu-L-Lys-D-Ala-D-Ala)-diphospho-undecaprenol <=> Undecaprenyl-diphospho-N-acetylmuramoyl-(N-acetylglucosamine)-L-alanyl-gamma-D-glutamyl-L-lysyl-D-alanyl-D-alanine. MurAc(oyl-L-Ala-D-gamma-Glu-L-Lys-D-Ala-D-Ala)-diphospho-undecaprenol + UDP-N-acetyl-alpha-D-glucosamine <=> Undecaprenyl-diphospho-N-acetylmuramoyl-(N-acetylglucosamine)-L-alanyl-gamma-D-glutamyl-L-lysyl-D-alanyl-D-alanine + UDP (R05662, EC 2.4.1.227). Catalysed by UDP-N-acetylglucosamine--N-acetylmuramyl-(pentapeptide) pyrophosphoryl-undecaprenol N-acetylglucosamine transferase: murG.
  XTP <=> Xanthosine 5'-phosphate. XTP + H2O <=> Xanthosine 5'-phosphate + Diphosphate (R02720, EC 3.6.1.66). Catalysed by XTP/dITP diphosphohydrolase: rdgB.
  5-Hydroxyindoleacetaldehyde <=> Serotonin. Serotonin + H2O + Oxygen <=> 5-Hydroxyindoleacetaldehyde + Ammonia + Hydrogen peroxide (R02908, EC 1.4.3.4). Catalysed by monoamine oxidase: CSW63_08080, CSW63_18080.
  Pantetheine <=> Pantetheine 4'-phosphate. ATP + Pantetheine <=> ADP + Pantetheine 4'-phosphate (R02971, EC 2.7.1.33). Catalysed by type III pantothenate kinase: CSW63_12725.
  UDP-N-acetylmuramoyl-L-alanine <=> UDP-N-acetylmuramate. ATP + UDP-N-acetylmuramate + L-Alanine <=> ADP + Orthophosphate + UDP-N-acetylmuramoyl-L-alanine (R03193, EC 6.3.2.8). Catalysed by UDP-N-acetylmuramate--alanine ligase: CSW63_07955.
  4-Trimethylammoniobutanal <=> 4-Trimethylammoniobutanoate. 4-Trimethylammoniobutanal + NAD+ + H2O <=> 4-Trimethylammoniobutanoate + NADH + H+ (R03283, EC 1.2.1.3). Catalysed by aldehyde dehydrogenase (NAD+): CSW63_20420.
  2',3'-Cyclic AMP <=> 3'-AMP. 2',3'-Cyclic AMP + H2O <=> 3'-AMP (R03537, EC 3.1.4.16). Catalysed by 2',3'-cyclic-nucleotide 2'-phosphodiesterase: CSW63_19950.
  3'-AMP <=> Adenosine. 3'-AMP + H2O <=> Adenosine + Orthophosphate (R01562, EC 3.1.3.6). Catalysed by 5'/3'-nucleotidase: surE.
  2',3'-Cyclic UMP <=> 3'-UMP. 2',3'-Cyclic UMP + H2O <=> 3'-UMP (R03538, EC 3.1.4.16). Catalysed by 2',3'-cyclic-nucleotide 2'-phosphodiesterase: CSW63_19950.
  3'-UMP <=> Uridine. 3'-UMP + H2O <=> Uridine + Orthophosphate (R01877, EC 3.1.3.6). Catalysed by 5'/3'-nucleotidase: surE.
  Carbamate <=> Carbamoyl phosphate. ATP + Carbamate <=> ADP + Carbamoyl phosphate (R01395, EC 6.3.5.5). Catalysed by carbamoyl-phosphate synthase large subunit: CSW63_06940; carbamoyl-phosphate synthase small subunit: CSW63_07215.
  D-Allose 6-phosphate <=> D-Allulose 6-phosphate (R09030, EC 5.3.1.6). Catalysed by ribose 5-phosphate isomerase B: rpiB.
  L-Selenocysteine <=> L-Alanine + Hydrogen selenide. L-Selenocysteine + Reduced acceptor <=> Hydrogen selenide + L-Alanine + Acceptor (R03599, EC 4.4.1.16). Catalysed by cysteine desulfurase / selenocysteine lyase: CSW63_12345.
  Aminoacetone <=> Methylglyoxal. Aminoacetone + H2O + Oxygen <=> Methylglyoxal + Ammonia + Hydrogen peroxide (R02529, EC 1.4.3.4). Catalysed by monoamine oxidase: CSW63_08080, CSW63_18080.
  Phylloquinone <=> Phylloquinol. Phylloquinone + NADH + H+ <=> Phylloquinol + NAD+ (R03816, EC 1.6.5.2). Catalysed by NAD(P)H dehydrogenase (quinone): CSW63_19175, CSW63_21925; NAD(P)H dehydrogenase (quinone): CSW63_00615, CSW63_03230.
  Glutaminyl-tRNA <=> L-Glutamyl-tRNA(Gln). Glutaminyl-tRNA + L-Glutamate + Orthophosphate + ADP <=> L-Glutamyl-tRNA(Gln) + L-Glutamine + ATP + H2O (R03905, EC 6.3.5.7). Catalysed by aspartyl-tRNA(Asn)/glutamyl-tRNA(Gln) amidotransferase subunit A: gatA (CSW63_08570); aspartyl-tRNA(Asn)/glutamyl-tRNA(Gln) amidotransferase subunit B: CSW63_08580; aspartyl-tRNA(Asn)/glutamyl-tRNA(Gln) amidotransferase subunit C: gatC (CSW63_08565).
  2',3'-Cyclic CMP <=> 3'-CMP. 2',3'-Cyclic CMP + H2O <=> 3'-CMP (R03929, EC 3.1.4.16). Catalysed by 2',3'-cyclic-nucleotide 2'-phosphodiesterase: CSW63_19950.
  3'-CMP <=> Cytidine. 3'-CMP + H2O <=> Cytidine + Orthophosphate (R02370, EC 3.1.3.6). Catalysed by 5'/3'-nucleotidase: surE.
  3-Hydroxyisovaleryl-CoA <=> 3-Methylcrotonyl-CoA. 3-Hydroxyisovaleryl-CoA <=> 3-Methylcrotonyl-CoA + H2O (R04137, EC 4.2.1.17). Catalysed by 3-hydroxyacyl-CoA dehydrogenase / enoyl-CoA hydratase / 3-hydroxybutyryl-CoA epimerase: CSW63_02205.
  Globoside <=> alpha-D-Galactosyl-(1->4)-beta-D-galactosyl-(1->4)-beta-D-glucosyl-(1<->1)-ceramide. alpha-D-Galactosyl-(1->4)-beta-D-galactosyl-(1->4)-beta-D-glucosyl-(1<->1)-ceramide + N-Acetyl-D-galactosamine <=> Globoside + H2O (R04184, EC 3.2.1.52). Catalysed by hexosaminidase: CSW63_03525.
  (2S,3S)-3-Hydroxy-2-methylbutanoyl-CoA <=> 2-Methylacetoacetyl-CoA. (2S,3S)-3-Hydroxy-2-methylbutanoyl-CoA + NAD+ <=> 2-Methylacetoacetyl-CoA + NADH + H+ (R04203, EC 1.1.1.35). Catalysed by 3-hydroxyacyl-CoA dehydrogenase / enoyl-CoA hydratase / 3-hydroxybutyryl-CoA epimerase: CSW63_02205.
  (2S,3S)-3-Hydroxy-2-methylbutanoyl-CoA <=> 2-Methylbut-2-enoyl-CoA. (2S,3S)-3-Hydroxy-2-methylbutanoyl-CoA <=> 2-Methylbut-2-enoyl-CoA + H2O (R04204, EC 4.2.1.17). Catalysed by 3-hydroxyacyl-CoA dehydrogenase / enoyl-CoA hydratase / 3-hydroxybutyryl-CoA epimerase: CSW63_02205.
  2-Methylbut-2-enoyl-CoA <=> (S)-2-Methylbutanoyl-CoA. (S)-2-Methylbutanoyl-CoA + Acceptor <=> 2-Methylbut-2-enoyl-CoA + Reduced acceptor (R03172, EC 1.3.8.7). Catalysed by acyl-CoA dehydrogenase: CSW63_00645, CSW63_00685, CSW63_02810, CSW63_05405, CSW63_08170, CSW63_16655.
  O-1-Alk-1-enyl-2-acyl-sn-glycero-3-phosphoethanolamine <=> 1-Alkenyl-2-acylglycerol. O-1-Alk-1-enyl-2-acyl-sn-glycero-3-phosphoethanolamine + H2O <=> 1-Alkenyl-2-acylglycerol + Ethanolamine phosphate (R07381, EC 3.1.4.3). Catalysed by phospholipase C: CSW63_06295, CSW63_06500.
  N-Acetyl-D-galactosaminyl-(N-acetylneuraminyl)-D-galactosyl-D-glucosylceramide <=> GM3. N-Acetyl-D-galactosaminyl-(N-acetylneuraminyl)-D-galactosyl-D-glucosylceramide + H2O <=> GM3 + N-Acetyl-D-galactosamine (R04586, EC 3.2.1.52). Catalysed by hexosaminidase: CSW63_03525.
  3-(3-Hydroxyphenyl)propanoic acid <=> 3-(2,3-Dihydroxyphenyl)propanoate. 3-(3-Hydroxyphenyl)propanoic acid + Oxygen + NADH + H+ <=> 3-(2,3-Dihydroxyphenyl)propanoate + H2O + NAD+ (R06786, EC 1.14.13.127). Catalysed by 3-(3-hydroxy-phenyl)propionate hydroxylase: CSW63_15140.
  Phenylpropanoate <=> cis-3-(Carboxy-ethyl)-3,5-cyclo-hexadiene-1,2-diol. Phenylpropanoate + Oxygen + NADH + H+ <=> cis-3-(Carboxy-ethyl)-3,5-cyclo-hexadiene-1,2-diol + NAD+ (R06782, EC 1.14.12.19). Catalysed by 3-phenylpropionate/trans-cinnamate dioxygenase ferredoxin reductase component: CSW63_00610, CSW63_02370.
  5-Hydroxyindoleacetaldehyde <=> 5-Hydroxyindoleacetate. 5-Hydroxyindoleacetaldehyde + NAD+ + H2O <=> 5-Hydroxyindoleacetate + H+ + NADH (R04903, EC 1.2.1.3). Catalysed by aldehyde dehydrogenase (NAD+): CSW63_20420.
  5-Hydroxykynurenamine <=> 4,6-Dihydroxyquinoline. 5-Hydroxykynurenamine + H2O + Oxygen <=> 4,6-Dihydroxyquinoline + Ammonia + Hydrogen peroxide + H2O (R04908, EC 1.4.3.4). Catalysed by monoamine oxidase: CSW63_08080, CSW63_18080.
  L-Selenocystathionine <=> Selenohomocysteine. L-Selenocystathionine + H2O <=> Selenohomocysteine + Ammonia + Pyruvate (R04941, EC 4.4.1.13). Catalysed by cysteine-S-conjugate beta-lyase: metC.
  Selenohomocysteine <=> L-Selenomethionine. Selenohomocysteine + 5-Methyltetrahydropteroyltri-L-glutamate <=> L-Selenomethionine + Tetrahydropteroyltri-L-glutamate (R09365, EC 2.1.1.13). Catalysed by 5-methyltetrahydrofolate--homocysteine methyltransferase: CSW63_09650, CSW63_09655.
  L-Selenomethionine <=> Methaneselenol. L-Selenomethionine + H2O <=> Methaneselenol + Ammonia + 2-Oxobutanoate (R04770, EC 4.4.1.11). Catalysed by methionine-gamma-lyase: CSW63_05700.
  L-Selenomethionine <=> Selenomethionyl-tRNA(Met). ATP + L-Selenomethionine + tRNA(Met) <=> AMP + Diphosphate + Selenomethionyl-tRNA(Met) (R04773, EC 6.1.1.10). Catalysed by methionyl-tRNA synthetase: CSW63_15405.
  D-Urobilinogen <=> Bilirubin beta-diglucuronide. Bilirubin beta-diglucuronide + 2 H2O + 3 Reduced acceptor <=> D-Urobilinogen + 2 D-Glucuronate + 3 Acceptor (R04979, EC 3.2.1.31). Catalysed by beta-glucuronidase: CSW63_17820.
  GA2 <=> Lactosylceramide. GA2 + H2O <=> Lactosylceramide + N-Acetyl-D-galactosamine (R03492, EC 3.2.1.52). Catalysed by hexosaminidase: CSW63_03525.
  2',3'-Cyclic GMP <=> Guanosine 3'-phosphate. 2',3'-Cyclic GMP + H2O <=> Guanosine 3'-phosphate (R05135, EC 3.1.4.16). Catalysed by 2',3'-cyclic-nucleotide 2'-phosphodiesterase: CSW63_19950.
  Guanosine 3'-phosphate <=> Guanosine. Guanosine 3'-phosphate + H2O <=> Guanosine + Orthophosphate (R02148, EC 3.1.3.6). Catalysed by 5'/3'-nucleotidase: surE.
  trans-3-Chloroacrylic acid <=> trans-3-Chloroallyl aldehyde. trans-3-Chloroallyl aldehyde + H2O <=> trans-3-Chloroacrylic acid + 2 H+ (R05237, EC 1.2.1.3). Catalysed by aldehyde dehydrogenase (NAD+): CSW63_20420.
  trans-3-Chloroallyl aldehyde <=> trans-3-Chloro-2-propene-1-ol. trans-3-Chloro-2-propene-1-ol + NAD+ <=> trans-3-Chloroallyl aldehyde + NADH + H+ (R05233, EC 1.1.1.1). Catalysed by S-(hydroxymethyl)glutathione dehydrogenase / alcohol dehydrogenase: CSW63_06305, CSW63_17070; alcohol dehydrogenase, propanol-preferring: adhP.
  trans-3-Chloro-2-propene-1-ol <=> trans-1,3-Dichloropropene. trans-1,3-Dichloropropene + H2O <=> trans-3-Chloro-2-propene-1-ol + Hydrochloric acid (R05367, EC 3.8.1.5). Catalysed by haloalkane dehalogenase: CSW63_09180.
  cis-3-Chloroacrylic acid <=> cis-3-Chloroallyl aldehyde. cis-3-Chloroallyl aldehyde + H2O <=> cis-3-Chloroacrylic acid + 2 H+ (R05238, EC 1.2.1.3). Catalysed by aldehyde dehydrogenase (NAD+): CSW63_20420.
  cis-3-Chloroallyl aldehyde <=> cis-3-Chloro-2-propene-1-ol. cis-3-Chloro-2-propene-1-ol + NAD+ <=> cis-3-Chloroallyl aldehyde + NADH + H+ (R05234, EC 1.1.1.1). Catalysed by S-(hydroxymethyl)glutathione dehydrogenase / alcohol dehydrogenase: CSW63_06305, CSW63_17070; alcohol dehydrogenase, propanol-preferring: adhP.
  cis-3-Chloro-2-propene-1-ol <=> cis-1,3-Dichloropropene. cis-1,3-Dichloropropene + H2O <=> cis-3-Chloro-2-propene-1-ol + Hydrochloric acid (R05368, EC 3.8.1.5). Catalysed by haloalkane dehalogenase: CSW63_09180.
  Chloroacetic acid <=> Chloroacetaldehyde. Chloroacetaldehyde + NAD+ + H2O <=> Chloroacetic acid + NADH + H+ (R05286, EC 1.2.1.3). Catalysed by aldehyde dehydrogenase (NAD+): CSW63_20420.
  2-Chloroethanol <=> 1,2-Dichloroethane. 1,2-Dichloroethane + H2O <=> 2-Chloroethanol + Hydrochloric acid (R05284, EC 3.8.1.5). Catalysed by haloalkane dehalogenase: CSW63_09180.
  Adipyl-CoA <=> 5-Carboxy-2-pentenoyl-CoA. Adipyl-CoA + FAD <=> 5-Carboxy-2-pentenoyl-CoA + FADH2 (R06943, EC 1.3.99.-). Catalysed by acyl-CoA dehydrogenase: CSW63_03420, CSW63_04905.
  cis-2-Chloro-4-carboxymethylenebut-2-en-1,4-olide <=> 2-Chloromaleylacetate. cis-2-Chloro-4-carboxymethylenebut-2-en-1,4-olide + H2O <=> 2-Chloromaleylacetate (R05511, EC 3.1.1.45). Catalysed by carboxymethylenebutenolidase: CSW63_04415, CSW63_23165.
  1-Carboxybiuret <=> Urea-1,3-dicarboxylate. 1-Carboxybiuret + H2O <=> Urea-1,3-dicarboxylate + Ammonia (R12333, EC 3.5.1.131). Catalysed by 1-carboxybiuret hydrolase: CSW63_07655.
  L-Allothreonine <=> Glycine. L-Allothreonine <=> Glycine + Acetaldehyde (R06171, EC 4.1.2.48). Catalysed by threonine aldolase: CSW63_06065.
  4-Fluoromuconolactone <=> 2-Maleylacetate. 4-Fluoromuconolactone + H2O <=> 2-Maleylacetate + Hydrofluoric acid (R08121, EC 3.1.1.45). Catalysed by carboxymethylenebutenolidase: CSW63_04415, CSW63_23165.
  Linamarin <=> Acetone cyanohydrin. Linamarin + H2O <=> Acetone cyanohydrin + beta-D-Glucose (R10040, EC 3.2.1.21). Catalysed by beta-glucosidase: CSW63_06175, CSW63_08145, CSW63_10125, CSW63_12160, CSW63_15060, CSW63_15065, CSW63_17825, CSW63_18290, CSW63_19160; beta-glucosidase: CSW63_09660, CSW63_21655.
  (S)-2-Aminobutanoate <=> 2-Oxobutanoate. (S)-2-Aminobutanoate + 2-Oxoglutarate <=> 2-Oxobutanoate + L-Glutamate (R10991, EC 2.6.1.42). Catalysed by branched-chain amino acid aminotransferase: CSW63_06680, CSW63_06805.
  (S)-2-Aminobutanoate <=> gamma-L-Glutamyl-L-2-aminobutyrate. ATP + L-Glutamate + (S)-2-Aminobutanoate <=> ADP + Orthophosphate + gamma-L-Glutamyl-L-2-aminobutyrate (R10993, EC 6.3.2.2). Catalysed by glutamate---cysteine ligase: CSW63_03020.
  gamma-L-Glutamyl-L-2-aminobutyrate <=> Ophthalmate. ATP + gamma-L-Glutamyl-L-2-aminobutyrate + Glycine <=> ADP + Orthophosphate + Ophthalmate (R10994, EC 6.3.2.3). Catalysed by glutathione synthase: gshB.
  H. pylori KDO2-lipid IVA <=> Stearoyl-KDO2-lipid IVA. Octadecanoyl-[acyl-carrier protein] + H. pylori KDO2-lipid IVA <=> Stearoyl-KDO2-lipid IVA + Acyl-carrier protein (R12193, EC 2.3.1.-). Catalysed by Kdo2-lipid IVA lauroyltransferase/acyltransferase: CSW63_16165.
  Acyl-[acyl-carrier protein] <=> Acyl phosphate. Acyl-[acyl-carrier protein] + Orthophosphate <=> Acyl phosphate + Acyl-carrier protein (R12240, EC 2.3.1.274). Catalysed by phosphate acyltransferase: plsX (CSW63_13920).
  Daidzin <=> Daidzein. Daidzin + H2O <=> Daidzein + beta-D-Glucose (R13051, EC 3.2.1.21). Catalysed by beta-glucosidase: CSW63_06175, CSW63_08145, CSW63_10125, CSW63_12160, CSW63_15060, CSW63_15065, CSW63_17825, CSW63_18290, CSW63_19160; beta-glucosidase: CSW63_09660, CSW63_21655.
  2-Aminoethylphosphonate <=> Phosphonoacetaldehyde. 2-Aminoethylphosphonate + Oxygen + H2O <=> Phosphonoacetaldehyde + Ammonia + Hydrogen peroxide (R13389, EC 1.5.3.27). Catalysed by 2-(methylaminoethyl)phosphonate oxidase: CSW63_17605.
  D-Cysteate <=> Pyruvate. D-Cysteate + H2O <=> Pyruvate + HSO3- + Ammonia (R13759). Catalysed by L-cysteate sulfo-lyase: CSW63_10225.
  Acyl-[acyl-carrier protein] + Malonyl-[acyl-carrier protein] <=> 3-Oxoacyl-[acyl-carrier protein] + CO2 + Acyl-carrier protein (R02768, EC 2.3.1.179, 2.3.1.41). Catalysed by 3-oxoacyl-[acyl-carrier-protein] synthase I: CSW63_22965; 3-oxoacyl-[acyl-carrier-protein] synthase II: fabF.
  1,3,4,6-Tetrachloro-1,4-cyclohexadiene + H2O <=> 2,4,5-Trichloro-2,5-cyclohexadiene-1-ol + Hydrochloric acid (R05369, EC 3.8.1.5). Catalysed by haloalkane dehalogenase: CSW63_09180.
  2,4,5-Trichloro-2,5-cyclohexadiene-1-ol + H2O <=> 2,5-Dichloro-2,5-cyclohexadiene-1,4-diol + Hydrochloric acid (R05370, EC 3.8.1.5). Catalysed by haloalkane dehalogenase: CSW63_09180.

Other genes on the map
  ccoN (CSW63_13340): cytochrome-c oxidase, cbb3-type subunit I [K00404; EC 7.1.1.9]
  ccoO (CSW63_13335): cytochrome-c oxidase, cbb3-type subunit II [K00405]
  ccoP (CSW63_13325): cytochrome-c oxidase, cbb3-type subunit III [K00406]
  CSW63_13330: CcoQ/FixQ family Cbb3-type cytochrome c oxidase assembly chaperone [K00407]
  CSW63_04395: cytochrome b/b6 [K00410]
  petA (CSW63_04390): ubiquinol-cytochrome c reductase iron-sulfur subunit [K00411; EC 7.1.1.8]
  CSW63_04400: cytochrome c1 [K00413]
  cydX (CSW63_19310): cytochrome bd-I oxidase subunit CydX [K00424; EC 7.1.1.7]
  CSW63_20710: hypothetical protein [K02109]
  CSW63_02835: F0F1 ATP synthase subunit alpha [K02111; EC 7.1.2.2, 7.2.2.1]
  atpD (CSW63_02845): F0F1 ATP synthase subunit beta [K02112; EC 7.1.2.2, 7.2.2.1]
  CSW63_02855: ATP synthase F1 subunit epsilon [K02114]
  CSW63_02840: F0F1 ATP synthase subunit gamma [K02115]
  CSW63_03080: cytochrome c oxidase assembly protein [K02258]
  ctaD (CSW63_03065): cytochrome c oxidase subunit I [K02274; EC 7.1.1.9]
  coxB (CSW63_03060): cytochrome c oxidase subunit II [K02275; EC 7.1.1.9]
  CSW63_03085: cytochrome c oxidase subunit 3 [K02276; EC 7.1.1.9]
  CSW63_07895: penicillin-binding protein 2 [K03587; EC 3.4.16.4]
  mtgA (CSW63_20935): monofunctional biosynthetic peptidoglycan transglycosylase [K03814; EC 2.4.99.28]
  CSW63_12420: penicillin-binding protein 1A [K05366; EC 2.4.99.28, 3.4.16.4]
  CSW63_15210: penicillin-binding protein [K05366; EC 2.4.99.28, 3.4.16.4]
  CSW63_20095: PBP1A family penicillin-binding protein [K05366; EC 2.4.99.28, 3.4.16.4]
  CSW63_21300: penicillin-binding protein 1A [K05366; EC 2.4.99.28, 3.4.16.4]
  pbpC (CSW63_22200): penicillin-binding protein 1C [K05367; EC 2.4.99.28]
  mrdA (CSW63_10620): penicillin-binding protein 2 [K05515; EC 3.4.16.4]
  CSW63_09545: peptidase M15 [K07258; EC 3.4.16.4]
  CSW63_17445: peptidase M15 [K07260; EC 3.4.17.14]
  CSW63_06765: cytochrome c family protein [K08738]
  CSW63_09350: cytochrome c family protein [K08738]
  CSW63_11540: cytochrome c family protein [K08738]
  CSW63_09065: alpha-hydroxy-acid oxidizing protein [K29125; EC 1.1.5.15]

Modules complete in this genome
  Valine/isoleucine biosynthesis, pyruvate => valine / 2-oxobutanoate => isoleucine (M00019)
  Serine biosynthesis, glycerate-3P => serine (M00020)
  Cysteine biosynthesis, serine => cysteine (M00021)
  Shikimate pathway, phosphoenolpyruvate + erythrose-4P => chorismate (M00022)
  Tryptophan biosynthesis, chorismate => tryptophan (M00023)
  Tetrahydrofolate biosynthesis, GTP => THF (M00126)
  Ornithine biosynthesis, glutamate => ornithine (M00028)
  De novo purine biosynthesis, PRPP + glutamine => IMP (M00048)
  Adenine ribonucleotide biosynthesis, IMP => ADP,ATP (M00049)
  Guanine ribonucleotide biosynthesis, IMP => GDP,GTP (M00050)
  Pyrimidine ribonucleotide biosynthesis, UMP => UDP/UTP,CDP/CTP (M00052)
  Cytochrome c oxidase, cbb3-type (M00156)
  Deoxyribonucleotide biosynthesis, ADP/GDP/CDP/UDP => dATP/dGTP/dCTP/dUTP (M00053)
  Leucine degradation, leucine => acetoacetate + acetyl-CoA (M00036)
  Glucuronate degradation, glucuronate => pyruvate + glyceraldehyde-3P (M00061)
  Cytochrome bd ubiquinol oxidase (M00153)
  Tyrosine degradation, tyrosine => homogentisate (M00044)
  Histidine degradation, histidine => N-formiminoglutamate => glutamate (M00045)
  NADH:quinone oxidoreductase, prokaryotes (M00144)
  Succinate dehydrogenase, prokaryotes (M00149)
  Citrate cycle, first carbon oxidation, oxaloacetate => 2-oxoglutarate (M00010)
  Citrate cycle, second carbon oxidation, 2-oxoglutarate => oxaloacetate (M00011)
  Glycolysis, core module involving three-carbon compounds (M00002)
  PRPP biosynthesis, ribose-5P => PRPP (M00005)
  NAD biosynthesis, aspartate => quinolinate => NAD (M00115)
  Glutathione biosynthesis, glutamate => glutathione (M00118)
  Pentose phosphate pathway, non-oxidative phase, fructose-6P => ribose-5P (M00007)
  Entner-Doudoroff pathway, glucose-6P => glyceraldehyde-3P + pyruvate (M00008)
  Citrate cycle (TCA cycle, Krebs cycle) (M00009)
  Proline biosynthesis, glutamate => proline (M00015)
  Lysine biosynthesis, succinyl-DAP pathway, aspartate => lysine (M00016)
  Threonine biosynthesis, aspartate => homoserine => threonine (M00018)
  Coenzyme A biosynthesis, pantothenate => CoA (M00120)
  Biotin biosynthesis, pimeloyl-ACP/CoA => biotin (M00123)
  Propanoyl-CoA metabolism, propanoyl-CoA => succinyl-CoA (M00741)
  Assimilatory sulfate reduction, sulfate => H2S (M00176)
  Cytochrome bc1 complex respiratory unit (M00151)
  Cytochrome c oxidase, prokaryotes (M00155)
  UDP-Glc biosynthesis, Glc => UDP-Glc (M00549)
  Glycine cleavage system (M00621)
  Assimilatory nitrate reduction, nitrate => ammonia (M00531)
  Isoleucine biosynthesis, threonine => 2-oxobutanoate => isoleucine (M00570)
  F-type ATPase, prokaryotes and chloroplasts (M00157)
  Leucine biosynthesis, 2-oxoisovalerate => 2-oxoisocaproate (M00432)
  Fatty acid biosynthesis, initiation (M00082)
  Fatty acid biosynthesis, elongation (M00083)
  CAM (Crassulacean acid metabolism), dark (M00168)
  Pyruvate oxidation, pyruvate => acetyl-CoA (M00307)
  beta-Oxidation (M00087)
  CAM (Crassulacean acid metabolism), light (M00169)
  Arginine biosynthesis, ornithine => arginine (M00844)
  dTDP-L-Rha biosynthesis, Glc-1P => dTDP-L-Rha (M00793)
  Lipoic acid biosynthesis, plants and bacteria, octanoyl-ACP => dihydrolipoyl-E2/H (M00881)
  Molybdenum cofactor biosynthesis, GTP => molybdenum cofactor (M00880)
  Pyrimidine deoxyribonucleotide biosynthesis, UDP => dTTP (M00938)
  Proline degradation, proline => glutamate (M00970)
  Guanine ribonucleotide degradation, GMP => Urate (M00959)
  UDP-GlcNAc biosynthesis, prokaryotes, Fru-6P => UDP-GlcNAc (M00909)
  Adenine ribonucleotide degradation, AMP => Urate (M00958)
  UDP-MurNAc biosynthesis, Fru-6P => UDP-MurNAc (M00995)
  PreQ1 biosynthesis, GTP => 7-Aminomethyl-7-deazaguanine (M00988)
  UDP-GlcA/GalA biosynthesis, UDP-Glc => UDP-GlcA => UDP-GalA (M00999)
  GDP-D-Rha4N biosynthesis, Fru-6P => GDP-D-Rha4N (M01006)
  GDP-Man biosynthesis, Fru-6P => GDP-Man (M01000)

Related pathways
  Glycolysis / Gluconeogenesis; Citrate cycle (TCA cycle); Pentose phosphate pathway; Pentose and glucuronate interconversions; Fructose and mannose metabolism; Galactose metabolism; Ascorbate and aldarate metabolism; Fatty acid biosynthesis; Fatty acid degradation; Ubiquinone and other terpenoid-quinone biosynthesis; Oxidative phosphorylation; Arginine biosynthesis; Purine metabolism; Pyrimidine metabolism; Alanine, aspartate and glutamate metabolism; Glycine, serine and threonine metabolism; Monobactam biosynthesis; Cysteine and methionine metabolism; Valine, leucine and isoleucine degradation; Valine, leucine and isoleucine biosynthesis; Lysine biosynthesis; Lysine degradation; Arginine and proline metabolism; Carbapenem biosynthesis; Histidine metabolism; Tyrosine metabolism; Phenylalanine metabolism; Chlorocyclohexane and chlorobenzene degradation; Benzoate degradation; Fluorobenzoate degradation; Tryptophan metabolism; Phenylalanine, tyrosine and tryptophan biosynthesis; Novobiocin biosynthesis; beta-Alanine metabolism; Taurine and hypotaurine metabolism; Phosphonate and phosphinate metabolism; Selenocompound metabolism; Cyanoamino acid metabolism; D-Amino acid metabolism; Glutathione metabolism; Starch and sucrose metabolism; Other glycan degradation; Amino sugar and nucleotide sugar metabolism; Streptomycin biosynthesis; Polyketide sugar unit biosynthesis; Acarbose and validamycin biosynthesis; Lipopolysaccharide biosynthesis; O-Antigen nucleotide sugar biosynthesis; Exopolysaccharide biosynthesis; Peptidoglycan biosynthesis; Teichoic acid biosynthesis; Glycerolipid metabolism; Inositol phosphate metabolism; Glycerophospholipid metabolism; alpha-Linolenic acid metabolism; Sphingolipid metabolism; Pyruvate metabolism; Dioxin degradation; Xylene degradation; Toluene degradation; Chloroalkane and chloroalkene degradation; Naphthalene degradation; Aminobenzoate degradation; Glyoxylate and dicarboxylate metabolism; Propanoate metabolism; Styrene degradation; Butanoate metabolism; C5-Branched dibasic acid metabolism; One carbon pool by folate; Methane metabolism; Carbon fixation by Calvin cycle; Other carbon fixation pathways; Thiamine metabolism; Riboflavin metabolism; Vitamin B6 metabolism; Nicotinate and nicotinamide metabolism; Pantothenate and CoA biosynthesis; Biotin metabolism; Lipoic acid metabolism; Folate biosynthesis; Atrazine degradation; Porphyrin metabolism; Terpenoid backbone biosynthesis; Limonene degradation; Carotenoid biosynthesis; Pinene, camphor and geraniol degradation; Nitrogen metabolism; Sulfur metabolism; Caprolactam degradation; Degradation of flavonoids; Biosynthesis of various plant secondary metabolites; Biosynthesis of unsaturated fatty acids
